Transport, Outer Membrane in Cupriavidus metallidurans CH34
Subsystem of EMBL GEMs Cupriavidus metallidurans CH34, a genome-scale metabolic model of Cupriavidus metallidurans CH34. It holds 27 reactions and 9 genes.
The model file names no subsystems; reactions are grouped by the subsystem or pathway that their identifiers have in BiGG, VMH, KEGG or MetaCyc, so a group may be only a fragment of its pathway.

reaction | equation | compartment | EC | gene rule | PMID
3,4DHBZt2 | 3,4-Dihydroxybenzoate [extracellular space] ⇌ 3,4-Dihydroxybenzoate [periplasm] | several | - | WP_011519177.1 | -
3OXOADPt LPAREN ex RPAREN | 3-Oxoadipate [extracellular space] ⇌ 3-Oxoadipate [periplasm] | several | - | - | -
4-Hydroxybenzoate transport (extracellular) | 4-Hydroxybenzoate [extracellular space] ⇌ 4-Hydroxybenzoate [periplasm] | several | - | NDB4MOL1_RS01970 or yfiB | -
Arsenate transporter (extracellular to periplasm) | Arsenate [extracellular space] ⇌ Arsenate [periplasm] | several | - | NDB4MOL1_RS01970 or yfiB | -
Benzoate transport via diffusion (extracellular to periplasm) | Benzoate [extracellular space] ⇌ Benzoate [periplasm] | several | - | NDB4MOL1_RS01970 or yfiB | -
CHOLS LPAREN ex RPAREN | Choline sulfate [extracellular space] ⇌ Choline sulfate [periplasm] | several | - | cysM | -
Conyferyl alcohol transport via diffusion  extracellular to periplasm | Coniferol [extracellular space] ⇌ Coniferol [periplasm] | several | - | - | -
Cromate transport via diffusion (extracellular to periplasm) | Chromate [extracellular space] ⇌ Chromate [periplasm] | several | - | NDB4MOL1_RS01970 or yfiB | -
Fatty acid (dodecanoate) transport via facilitated irreversible diffusion (extracellular to periplasm) | Dodecanoate (n-C12:0) [extracellular space] → Dodecanoate (n-C12:0) [periplasm] | several | - | WP_011516073.1 | -
Guanine transport via diffusion (extracellular to periplasm) | Guanine [extracellular space] ⇌ Guanine [periplasm] | several | - | NDB4MOL1_RS01970 or yfiB | -
Hexadecanoate transport via facilitated irreversible diffusion (extracellular to periplasm) | Hexadecanoate (n-C16:0) [extracellular space] → Hexadecanoate (n-C16:0) [periplasm] | several | - | WP_011516073.1 | -
Hexadecenoate transport via facilitated irreversible diffusion (extracellular to periplasm) | Hexadecenoate (n-C16:1) [extracellular space] → Hexadecenoate (n-C16:1) [periplasm] | several | - | WP_011516073.1 | -
4-hydroxyphenylacetate transport via diffusion (extracellular to periplasm) | 4-Hydroxyphenylacetate [extracellular space] ⇌ 4-Hydroxyphenylacetate [periplasm] | several | - | - | -
Isobutyrate transport via diffusion (extracellular to periplasm) | Isobutyrate [extracellular space] ⇌ Isobutyrate [periplasm] | several | - | NDB4MOL1_RS01970 or yfiB | -
KDO(2)-lipid IV A transport via vector (periplasm to extracellular) | KDO(2)-lipid IV(A) [periplasm] → KDO(2)-lipid IV(A) [extracellular space] | several | - | - | -
Octadecanoate transport via facilitated irreversible diffusion (extracellular to periplasm) | Octadecanoate (n-C18:0) [extracellular space] → Octadecanoate (n-C18:0) [periplasm] | several | - | WP_011516073.1 | -
Octadecenoate (n-C18:1) transport via facilitated irreversible diffusion (extracellular to periplasm) | Octadecenoate (n-C18:1) [extracellular space] → Octadecenoate (n-C18:1) [periplasm] | several | - | WP_011516073.1 | -
Oxalate:Formate antiporter (extracellular to periplasm) | Oxalate [extracellular space] ⇌ Oxalate [periplasm] | several | - | NDB4MOL1_RS01970 or yfiB | -
P Xylt1 | P-methyltoluene [extracellular space] ⇌ P-methyltoluene [periplasm] | several | - | - | -
Toluene  outer membrane porin transport | Toluene [extracellular space] ⇌ Toluene [periplasm] | several | - | NDB4MOL1_RS01970 or yfiB | -
Tetradecanoate transport via facilitated irreversible diffusion (extracellular to periplasm) | Tetradecanoate (n-C14:0) [extracellular space] → Tetradecanoate (n-C14:0) [periplasm] | several | - | WP_011516073.1 | -
Tetradecenoate transport via facilitated irreversible diffusion (extracellular to periplasm) | Tetradecenoate (n-C14:1) [extracellular space] → Tetradecenoate (n-C14:1) [periplasm] | several | - | WP_011516073.1 | -
Uridine transport via diffusion (extracellular to periplasm) | Uridine [extracellular space] ⇌ Uridine [periplasm] | several | - | - | -
Novobiocin transport via diffusion (extracellular to periplasm) | Novobiocin [extracellular space] ⇌ Novobiocin [periplasm] | several | - | none (spontaneous) | -
Novobiocin transport via TolC system | H+ [periplasm] + Novobiocin [periplasm] → H+ [cytosol] + Novobiocin [extracellular space] | several | - | (WP_011517283.1 and WP_011518004.1 and WP_011518439.1) or (WP_011517283.1 and WP_011518439.1 and WP_011518440.1) | -
Rifampin transport via diffusion (extracellular to periplasm) | Rifampin [extracellular space] ⇌ Rifampin [periplasm] | several | - | none (spontaneous) | -
Rifampin transport via TolC system | H+ [periplasm] + Rifampin [periplasm] → H+ [cytosol] + Rifampin [extracellular space] | several | - | (WP_011517283.1 and WP_011518004.1 and WP_011518439.1) or (WP_011517283.1 and WP_011518439.1 and WP_011518440.1) | -